One subsystem of AGORA2 Klebsiella pneumoniae subsp pneumoniae KPNIH18, a genome-scale metabolic model of Klebsiella pneumoniae subsp pneumoniae KPNIH18, version 2.01: 7 reactions and 11 genes.
Reactions are grouped by the subsystem they have in other AGORA2 strains.

- Acetyl-CoA + cortisol <-> CoA + Hydrocortisone acetate in the cytoplasm. Acetyl-CoA:cortisol O-acetyltransferase, encoded by WP_002922426.1.
- 5alpha-Cholestan-3-one + NADP+ <-> 4-Cholesten-3-one + H+ + NADPH in the cytoplasm. 5alpha-cholestan-3-one:NADP+ delta7-oxidoreductase, encoded by WP_004151234.1.
- 25(S)-trihydroxycoprostanoyl-CoA + NAD+ <-> 3a,7a-Dihydroxy-5b-24-oxocholestanoyl-CoA + H+ + NADH in the cytoplasm. 3alpha,7alpha,24-trihydroxy-5beta-cholestanoyl-CoA oxidoreductase (NAD), encoded by KPNIH18_RS05695 or KPNIH18_RS26685 or KPNIH18_RS12415 or WP_071526697.1.
- H2O + cholesterol ester <-> R total 2 position + cholesterol + H+ in the cytoplasm. cholesterol ester acylhydrolase, encoded by WP_002914112.1.
- 11-deoxycorticosterone <-> 20-Hydroxy-3-oxopregn-4-en-21-al in the cytoplasm. 11-Deoxycorticosterone ketol-isomerase, encoded by KPNIH18_RS23195 or WP_002915510.1.
- 20-hydroxycholesterol + H+ + NADPH + O2 -> 17Alpha,20Alpha-Dihydroxycholesterol + H2O + NADP+ in the cytoplasm. 20Alpha-Hydroxycholesterol, Hydrogen-Donor:Oxygen Oxidoreductase (17-Alpha-Hydroxylating) (EC 1.14.99.9), encoded by WP_000105636.1. KEGG R04853.
- 3beta-hydroxyandrost-5-en-17-one 3-sulfate(1-) + H2O -> 3beta-hydroxyandrost-5-en-17-one + H+ + sulfate in the cytoplasm. Steryl-Sulfatase (EC 3.1.6.2), encoded by KPNIH18_RS26140. KEGG R03404; MetaNetX MNXR104605.

Subsystem: Steroid metabolism